2702.173 (emmamglass/Gardnerella_Pangenome): Drug metabolism - other enzymes
Organism: Gardnerella vaginalis
7 reactions and 6 genes.
The model file names no subsystems; reactions are grouped by the subsystem or pathway that their identifiers have in BiGG, VMH, KEGG or MetaCyc, so a group may be only a fragment of its pathway.
Gene identifiers with a prefix, such as gva:HMPREF0424_0498, appear to be sequence matches in KEGG and can belong to other species.

- 5'-Deoxy-5-fluorocytidine + H2O + H+ <-> Doxifluridine + NH3 in the cytosol. 5'-deoxy-5-fluorocytidine aminohydrolase (EC 3.5.4.5), encoded by gva:HMPREF0424_0498.
- 5-FU + Ribose 1-phosphate -> 5-Fluorouridine + Phosphate in the cytosol. 5-fluorouridine:phosphate alpha-D-ribosyltransferase (EC 2.4.2.3), encoded by atm:ANT_25940.
- 6-Methylmercaptopurine + PRPP <-> 6-Methylthioinosine-5'-monophosphate + PPi + H+ in the cytosol. 6-Methylthiopurine 5'-Monophosphate Ribonucleotide:Diphosphate Phospho-D-Ribosyltransferase (EC 2.4.2.8), encoded by gva:HMPREF0424_1133.
- Mercaptopurine + PRPP <-> 6-Thioinosine 5'-monophosphate + PPi + H+ in the cytosol. 6-Thioinosine 5'-Monophosphate:Diphosphate Phospho-D-Ribosyltransferase (EC 2.4.2.8), encoded by gva:HMPREF0424_1133.
- 6-Thioinosine 5'-monophosphate + H2O + NAD <-> 6-Thioxanthine 5'-monophosphate + NADH + H+ in the cytosol. 6-thioinosine 5'-monophosphate:NAD+ oxidoreductase (EC 1.1.1.205), encoded by gva:HMPREF0424_0814 or gva:HMPREF0424_1082.
- H2O + ATP + L-Glutamine + 6-Thioxanthine 5'-monophosphate <-> 6-Thioguanosine monophosphate + PPi + AMP + L-Glutamate + 3 H+ in the cytosol. 6-Thioxanthine 5'-Monophosphate:L-Glutamine Amido-Ligase (Amp-Forming) (EC 6.3.5.2), encoded by gva:HMPREF0424_0626.
- Thioguanine + PRPP <-> PPi + H+ + 6-Thioguanosine monophosphate in the cytosol. 6-Thioguanosine Monophosphate:Diphosphate Phospho-D-Ribosyltransferase (EC 2.4.2.8), encoded by gva:HMPREF0424_1133.

Genes: gva:HMPREF0424_0814, gva:HMPREF0424_1082, gva:HMPREF0424_0626, gva:HMPREF0424_0498, atm:ANT_25940, gva:HMPREF0424_1133